One subsystem of Path2Models BMID000000142575, a genome-scale metabolic model of Streptomyces hygroscopicus subsp. jinggangensis TL01: 4 reactions and 5 genes.
The model assigns no subsystems; reactions are grouped by the KEGG pathway of their KEGG reaction, so a group may be only a fragment of its pathway. Arrows are two-way because the pipeline did not curate directions.

reaction | equation | compartment | EC | gene rule | PMID
L-Phenylalanine:2-oxoglutarate aminotransferase | 2-oxoglutarate + L-phenylalanine <=> keto-phenylpyruvate + L-glutamate | intracellular | 2.6.1.1, 2.6.1.24, 2.6.1.42, 2.6.1.5, 2.6.1.57, 2.6.1.58, 2.6.1.60, 2.6.1.7, 2.6.1.9 | SHJGH_3083 or SHJGH_3296 or SHJGH_4896 | -
L-phenylalanine:pyruvate aminotransferase | pyruvate + L-phenylalanine <=> keto-phenylpyruvate + L-alanine zwitterion | intracellular | 2.6.1.58 | SHJGH_3083 or SHJGH_3296 or SHJGH_4896 | -
primary-amine oxidase | H(+) + NH4(+) + 1-methylpyrrolinium + hydrogen peroxide <=> H(+) + N-methylputrescinium(2+) + dioxygen | intracellular | 1.4.3.21, 1.4.3.6 | SHJGH_6924 or SHJGH_8432 | -
primary-amine oxidase | H(+) + H2O + dioxygen + cadaverine <=> H(+) + NH4(+) + hydrogen peroxide + 5-aminopentanal | intracellular | 1.4.3.21 | SHJGH_6924 or SHJGH_8432 | -

Subsystem: Tropane, piperidine and pyridine alkaloid biosynthesis